Cardiolipin Biosynthesis CL(a-13:0/i-13:0/i-20:0/a-25:0) (SMP0045832, PW046738)

Organism: Homo sapiens
Category: Disease

Summary
Cardiolipin (CL) is an important component of the inner mitochondrial membrane where it constitutes about 20% of the total lipid composition. It is essential for the optimal function of numerous enzymes that are involved in mitochondrial energy metabolism. (Wikipedia) Cardiolipin biosynthesis occurs mainly in the mitochondria, but there also exists an alternative synthesis route for CDP-diacylglycerol that takes place in the endoplasmic reticulum. This second route may supplement this pathway. All membrane-localized enzymes are coloured dark green in the image. First, dihydroxyacetone phosphate (or glycerone phosphate) from glycolysis is used by the cytosolic enzyme glycerol-3-phosphate dehydrogenase [NAD(+)] to synthesize sn-glycerol 3-phosphate. Second, the mitochondrial outer membrane enzyme glycerol-3-phosphate acyltransferase esterifies an acyl-group to the sn-1 position of sn-glycerol 3-phosphate to form 1-acyl-sn-glycerol 3-phosphate (lysophosphatidic acid or LPA). Third, the enzyme 1-acyl-sn-glycerol-3-phosphate acyltransferase converts LPA into phosphatidic acid (PA or 1,2-diacyl-sn-glycerol 3-phosphate) by esterifying an acyl-group to the sn-2 position of the glycerol backbone. PA is then transferred to the inner mitochondrial membrane to continue cardiolipin synthesis. Fourth, magnesium-dependent phosphatidate cytidylyltransferase catalyzes the conversion of PA into CDP-diacylglycerol. Fifth, CDP-diacylglycerol--glycerol-3-phosphate 3-phosphatidyltransferase synthesizes phosphatidylglycerophosphate (PGP). Sixth, phosphatidylglycerophosphatase and protein-tyrosine phosphatase dephosphorylates PGP to form phosphatidylglycerol (PG). Last, cardiolipin synthase catalyzes the synthesis of cardiolipin by transferring a phosphatidyl group from a second CDP-diacylglycerol to PG. It requires a divalent metal cation cofactor. Newly synthesized cardiolipins undergo remodeling, a process carried out by the enzyme tafazzin. A mutated tafazzin gene disrupts this post-synthetic remodeling and causes Barth syndrome (BTHS), an X-linked human disease (PMID: 16973164). BTHS patients seem to lack acyl specificity and consequently, many potential cardiolipin species can exist (PMID: 16226238).

Proteins
Phosphatidate cytidylyltransferase 2 (CDS2, O95674); Cardiolipin synthase (CRLS1, Q9UJA2); CDP-diacylglycerol--glycerol-3-phosphate 3-phosphatidyltransferase, mitochondrial (PGS1, Q32NB8); Glycerol-3-phosphate acyltransferase 1, mitochondrial (GPAM, Q9HCL2); Glycerol-3-phosphate dehydrogenase [NAD(+)], cytoplasmic (GPD1, P21695); Phosphatidylglycerophosphatase and protein-tyrosine phosphatase 1 (PTPMT1, Q8WUK0); 1-acyl-sn-glycerol-3-phosphate acyltransferase epsilon (AGPAT5, Q9NUQ2)

Metabolites
Anteisotridecanoyl-CoA; CDP-DG(a-13:0/i-13:0); CDP-DG(i-20:0/a-25:0); CL(a-13:0/i-13:0/i-20:0/a-25:0); Coenzyme A; Cytidine monophosphate; Cytidine triphosphate; Dihydroxyacetone phosphate; Glycerol 3-phosphate; Hydrogen Ion; Isotridecanoyl-CoA; LPA(a-13:0/0:0); NAD; NADH; PA(a-13:0/i-13:0); PG(a-13:0/i-13:0); PGP(a-13:0/i-13:0); Phosphate; Pyrophosphate; Water

Reactions
1. NADH + Dihydroxyacetone phosphate + Hydrogen Ion => NAD + Glycerol 3-phosphate; enzyme: Glycerol-3-phosphate dehydrogenase [NAD(+)], cytoplasmic (GPD1)
2. Anteisotridecanoyl-CoA + Glycerol 3-phosphate => Coenzyme A + LPA(a-13:0/0:0); enzyme: Glycerol-3-phosphate acyltransferase 1, mitochondrial (GPAM)
3. LPA(a-13:0/0:0) + Isotridecanoyl-CoA => Coenzyme A + PA(a-13:0/i-13:0); enzyme: 1-acyl-sn-glycerol-3-phosphate acyltransferase epsilon (AGPAT5)
4. Cytidine triphosphate + PA(a-13:0/i-13:0) => CDP-DG(a-13:0/i-13:0) + Pyrophosphate; enzyme: Phosphatidate cytidylyltransferase 2 (CDS2); EC 2.7.7.41
5. CDP-DG(a-13:0/i-13:0) + Glycerol 3-phosphate => Cytidine monophosphate + PGP(a-13:0/i-13:0); enzyme: CDP-diacylglycerol--glycerol-3-phosphate 3-phosphatidyltransferase, mitochondrial (PGS1); EC 2.7.8.5
6. PGP(a-13:0/i-13:0) + Water => PG(a-13:0/i-13:0) + Phosphate; enzyme: Phosphatidylglycerophosphatase and protein-tyrosine phosphatase 1 (PTPMT1)
7. CDP-DG(i-20:0/a-25:0) + PG(a-13:0/i-13:0) => Cytidine monophosphate + CL(a-13:0/i-13:0/i-20:0/a-25:0); enzyme: Cardiolipin synthase (CRLS1)

Linked pathways
Glycolysis via Dihydroxyacetone phosphate

References
PMID 16678169, PMID 21173190, PMID 22409430, PMID 18238778, PMID 16460752, PMID 24549054, PMID 7772607, PMID 14702039, PMID 17974005